GCA_025147485.1 (dienerlab/2026_strain_course): GDP-glucose biosynthesis
Organism: an organism or community that the file does not name
42 reactions and 2 genes.

1. ATP:D-glucose 6-phosphotransferase (rxn00216_c0), EC 2.7.1.1, 2.7.1.2
   D-Glucose + ATP => H+ + ADP + D-glucose-6-phosphate  (cytosol)
   Genes: CP102263_1_436

2. alpha-D-Glucose 1-phosphate 1,6-phosphomutase (rxn00704_c0), EC 5.4.2.2
   Glucose-1-phosphate <=> D-glucose-6-phosphate  (cytosol)
   Genes: CP102263_1_3243

3. ITP:D-glucose 6-phosphotransferase (rxn00518_c0), EC 2.7.1.1, 2.7.1.2
   D-Glucose + ITP => H+ + D-glucose-6-phosphate + IDP  (cytosol)
   Genes: CP102263_1_436

4. ATP:D-fructose 6-phosphotransferase (rxn00547_c0), EC 2.7.1.1, 2.7.1.2
   ATP + D-Fructose => H+ + ADP + D-fructose-6-phosphate  (cytosol)
   Genes: CP102263_1_436

5. ITP:D-fructose 6-phosphotransferase (rxn00635_c0), EC 2.7.1.1, 2.7.1.2
   D-Fructose + ITP => H+ + IDP + D-fructose-6-phosphate  (cytosol)
   Genes: CP102263_1_436

6. D-Ribose 1,5-phosphomutase (rxn00778_c0), EC 5.4.2.2
   Ribose 1-phosphate <=> ribose-5-phosphate  (cytosol)
   Genes: CP102263_1_3243

7. dATP:D-glucose 6-phosphotransferase (rxn00841_c0), EC 2.7.1.1, 2.7.1.2
   D-Glucose + dATP => H+ + D-glucose-6-phosphate + dADP  (cytosol)
   Genes: CP102263_1_436

8. dATP:D-fructose 6-phosphotransferase (rxn00842_c0), EC 2.7.1.1, 2.7.1.2
   D-Fructose + dATP => H+ + D-fructose-6-phosphate + dADP  (cytosol)
   Genes: CP102263_1_436

9. ATP:D-mannose 6-phosphotransferase (rxn00975_c0), EC 2.7.1.1, 2.7.1.2
   ATP + D-Mannose => H+ + ADP + D-mannose-6-phosphate  (cytosol)
   Genes: CP102263_1_436

10. ITP:D-mannose 6-phosphotransferase (rxn00976_c0), EC 2.7.1.1, 2.7.1.2
   ITP + D-Mannose => H+ + IDP + D-mannose-6-phosphate  (cytosol)
   Genes: CP102263_1_436

11. dATP:D-mannose 6-phosphotransferase (rxn00978_c0), EC 2.7.1.1, 2.7.1.2
   dATP + D-Mannose => H+ + D-mannose-6-phosphate + dADP  (cytosol)
   Genes: CP102263_1_436

12. ATP:beta-D-glucose 6-phosphotransferase (rxn01169_c0), EC 2.7.1.1, 2.7.1.2
   beta-D-Glucose + ATP => H+ + ADP + beta-D-Glucose 6-phosphate  (cytosol)
   Genes: CP102263_1_436

13. alpha-D-glucose 1,6-phosphomutase (rxn12204_c0), EC 5.4.2.2
   Glucose-1-phosphate <=> beta-D-Glucose 6-phosphate  (cytosol)
   Genes: CP102263_1_3243

14. ATP:D-glucosamine 6-phosphotransferase (rxn01439_c0), EC 2.7.1.1, 2.7.1.2
   ATP + GLUM => H+ + ADP + D-Glucosamine phosphate  (cytosol)
   Genes: CP102263_1_436

15. ITP:D-glucosamine 6-phosphotransferase (rxn01442_c0), EC 2.7.1.1, 2.7.1.2
   ITP + GLUM => H+ + IDP + D-Glucosamine phosphate  (cytosol)
   Genes: CP102263_1_436

16. dATP:D-glucosamine 6-phosphotransferase (rxn01443_c0), EC 2.7.1.1, 2.7.1.2
   dATP + GLUM => H+ + D-Glucosamine phosphate + dADP  (cytosol)
   Genes: CP102263_1_436

17. ATP:D-hexose 6-phosphotransferase (rxn02042_c0), EC 2.7.1.1, 2.7.1.2
   ATP + D-Hexose => ADP + D-Hexose 6-phosphate  (cytosol)
   Genes: CP102263_1_436

18. ITP:D-hexose 6-phosphotransferase (rxn02043_c0), EC 2.7.1.1, 2.7.1.2
   ITP + D-Hexose => IDP + D-Hexose 6-phosphate  (cytosol)
   Genes: CP102263_1_436

19. dATP:D-hexose 6-phosphotransferase (rxn02044_c0), EC 2.7.1.1, 2.7.1.2
   dATP + D-Hexose => dADP + D-Hexose 6-phosphate  (cytosol)
   Genes: CP102263_1_436

20. ATP:D-hexose 6-phosphotransferase (rxn02057_c0), EC 2.7.1.1, 2.7.1.2
   ATP + Sorbitol => H+ + ADP + Sorbitol 6-phosphate  (cytosol)
   Genes: CP102263_1_436

21. ITP:D-hexose 6-phosphotransferase (rxn02059_c0), EC 2.7.1.1, 2.7.1.2
   ITP + Sorbitol => H+ + IDP + Sorbitol 6-phosphate  (cytosol)
   Genes: CP102263_1_436

22. dATP:D-hexose 6-phosphotransferase (rxn02060_c0), EC 2.7.1.1, 2.7.1.2
   dATP + Sorbitol => H+ + dADP + Sorbitol 6-phosphate  (cytosol)
   Genes: CP102263_1_436

23. alpha-D-Hexose 1-phosphate 1,6-phosphomutase (rxn02379_c0), EC 5.4.2.2
   alpha-D-Hexose 1-phosphate <=> alpha-D-Hexose 6-phosphate  (cytosol)
   Genes: CP102263_1_3243

24. ITP:D-glucose 6-phosphotransferase (rxn15058_c0), EC 2.7.1.1, 2.7.1.2
   ITP + ALPHA-D-GLUCOSE => H+ + IDP + 6-O-phosphonato-alpha-D-glucopyranose  (cytosol)
   Genes: CP102263_1_436

25. ITP:D-glucose 6-phosphotransferase (rxn15059_c0), EC 2.7.1.1, 2.7.1.2
   beta-D-Glucose + ITP => H+ + IDP + beta-D-Glucose 6-phosphate  (cytosol)
   Genes: CP102263_1_436

26. ATP:D-fructose 6-phosphotransferase (rxn15081_c0), EC 2.7.1.1, 2.7.1.2
   ATP + D-Fructose => H+ + ADP + 6-O-phosphonato-beta-D-fructofuranose  (cytosol)
   Genes: CP102263_1_436

27. ITP:D-fructose 6-phosphotransferase (rxn15084_c0), EC 2.7.1.1, 2.7.1.2
   D-Fructose + ITP => H+ + IDP + 6-O-phosphonato-beta-D-fructofuranose  (cytosol)
   Genes: CP102263_1_436

28. D-Ribose 1,5-phosphomutase (rxn15115_c0), EC 5.4.2.2
   Ribose 1-phosphate <=> alpha-D-Ribose 5-phosphate  (cytosol)
   Genes: CP102263_1_3243

29. dATP:D-glucose 6-phosphotransferase (rxn15148_c0), EC 2.7.1.1, 2.7.1.2
   dATP + ALPHA-D-GLUCOSE => H+ + dADP + 6-O-phosphonato-alpha-D-glucopyranose  (cytosol)
   Genes: CP102263_1_436

30. dATP:D-glucose 6-phosphotransferase (rxn15149_c0), EC 2.7.1.1, 2.7.1.2
   beta-D-Glucose + dATP => H+ + dADP + beta-D-Glucose 6-phosphate  (cytosol)
   Genes: CP102263_1_436

31. dATP:D-fructose 6-phosphotransferase (rxn15150_c0), EC 2.7.1.1, 2.7.1.2
   D-Fructose + dATP => H+ + dADP + 6-O-phosphonato-beta-D-fructofuranose  (cytosol)
   Genes: CP102263_1_436

32. ATP:D-mannose 6-phosphotransferase (rxn15173_c0), EC 2.7.1.1, 2.7.1.2
   ATP + ALPHA-D-MANNOSE => H+ + ADP + D-mannose-6-phosphate  (cytosol)
   Genes: CP102263_1_436

33. ATP:D-mannose 6-phosphotransferase (rxn15174_c0), EC 2.7.1.1, 2.7.1.2
   ATP + beta-D-Mannose => H+ + ADP + D-mannose-6-phosphate  (cytosol)
   Genes: CP102263_1_436

34. ITP:D-mannose 6-phosphotransferase (rxn15175_c0), EC 2.7.1.1, 2.7.1.2
   ITP + ALPHA-D-MANNOSE => H+ + IDP + D-mannose-6-phosphate  (cytosol)
   Genes: CP102263_1_436

35. ITP:D-mannose 6-phosphotransferase (rxn15176_c0), EC 2.7.1.1, 2.7.1.2
   ITP + beta-D-Mannose => H+ + IDP + D-mannose-6-phosphate  (cytosol)
   Genes: CP102263_1_436

36. dATP:D-mannose 6-phosphotransferase (rxn15180_c0), EC 2.7.1.1, 2.7.1.2
   dATP + ALPHA-D-MANNOSE => H+ + D-mannose-6-phosphate + dADP  (cytosol)
   Genes: CP102263_1_436

37. dATP:D-mannose 6-phosphotransferase (rxn15181_c0), EC 2.7.1.1, 2.7.1.2
   dATP + beta-D-Mannose => H+ + D-mannose-6-phosphate + dADP  (cytosol)
   Genes: CP102263_1_436

38. ATP:alpha-D-glucose 6-phosphotransferase (rxn15249_c0), EC 2.7.1.1, 2.7.1.2
   ATP + ALPHA-D-GLUCOSE => H+ + ADP + 6-O-phosphonato-alpha-D-glucopyranose  (cytosol)
   Genes: CP102263_1_436

39. ATP:D-glucosamine 6-phosphotransferase (rxn15284_c0), EC 2.7.1.1, 2.7.1.2
   ATP + beta-D-Glucosamine => H+ + ADP + D-Glucosamine phosphate  (cytosol)
   Genes: CP102263_1_436

40. ITP:D-glucosamine 6-phosphotransferase (rxn15287_c0), EC 2.7.1.1, 2.7.1.2
   ITP + beta-D-Glucosamine => H+ + IDP + D-Glucosamine phosphate  (cytosol)
   Genes: CP102263_1_436

41. dATP:D-glucosamine 6-phosphotransferase (rxn15288_c0), EC 2.7.1.1, 2.7.1.2
   dATP + beta-D-Glucosamine => H+ + D-Glucosamine phosphate + dADP  (cytosol)
   Genes: CP102263_1_436

42. ATP:D-fructose 6-phosphotransferase (rxn15435_c0), EC 2.7.1.1, 2.7.1.2
   ATP + FRUCTOSE => H+ + ADP + 6-O-phosphonato-beta-D-fructofuranose  (cytosol)
   Genes: CP102263_1_436